One subsystem of RA7 (SystemsBioinformatics/pub-data), a genome-scale metabolic model of Pseudomonas putida KT2440: 3 reactions and 5 genes.

1. tiglyl-CoA hydrase;2-methyl-3-hydroxybutyryl-CoA hydro-lyase, EC 4.2.1.17
   (2S,3S)-3-hydroxy-2-methylbutanoyl-CoA <=> (E)-2-methylcrotonoyl-CoA + H2O  (system)
   Genes: PP_2217

2. 3-methyl-2-oxopentanoate dehydrogenase;2-keto-3-methyl-valerate dehydrogenase
   (S)-3-methyl-2-oxopentanoate + coenzyme A + NAD+ <=> 2-methylbutanoyl-CoA + CO2 + NADH  (system)
   Genes: PP_4187 or PP_4403 or PP_4404

3. 3-hydroxy-2-methylbutyryl-CoA dehydrogenase;2-methylacetoacetyl-coenzyme A reductase, EC 1.1.1.178
   (2S,3S)-3-hydroxy-2-methylbutanoyl-CoA + NAD+ <=> 2-methylacetoacetyl-CoA + NADH + H+  (system)
   Genes: PP_2214

Genes: PP_2217, PP_4187, PP_4403, PP_4404, PP_2214

Subsystem: L-isoleucine degradation I